iAbaylyiv4 (desmondlun/MOST): L-lysine biosynthesis I
Organism: Acinetobacter baylyi ADP1
8 reactions and 9 genes.
The model file names no subsystems; reactions are grouped by the subsystem or pathway that their identifiers have in BiGG, VMH, KEGG or MetaCyc, so a group may be only a fragment of its pathway.

- succinyl-coa + h2o + tetrahydrodipicolinate ⇌ n-succinyl-2-amino-6-ketopimelate + CoA in the cytosol. 2,3,4,5-tetrahydropyridine-2-carboxylate n-succinyltransferase, encoded by dapD.
- 2-oxoglutarate + n-succinyl-ll-2,6-diaminopimelate ⇌ l-glutamate + n-succinyl-2-amino-6-ketopimelate in the cytosol. succinyldiaminopimelate aminotransferase, encoded by ACIAD_RS05665 or ACIAD_RS05905.
- n-succinyl-ll-2,6-diaminopimelate + h2o ⇌ ll-diaminopimelate + succinate in the cytosol. succinyl-diaminopimelate desuccinylase, encoded by dapE.
- ll-diaminopimelate ⇌ meso-diaminopimelate in the cytosol. diaminopimelate epimerase, encoded by dapF.
- meso-diaminopimelate → l-lysine + co2 in the cytosol. diaminopimelate decarboxylase, encoded by lysA.
- l-aspartate + atp → l-aspartyl-4-p + adp in the cytosol. aspartate kinase, encoded by ACIAD_RS05765.
- l-aspartyl-4-p + nadph ⇌ phosphate + l-aspartate-semialdehyde + nadp in the cytosol. aspartate-semialdehyde dehydrogenase, encoded by asd.
- l-aspartate-semialdehyde + pyruvate ⇌ 2 h2o + 2,3-dihydrodipicolinate in the cytosol. dihydrodipicolinate synthase, encoded by dapA.

Genes: dapF, dapA, dapD, dapE, ACIAD_RS05765, ACIAD_RS05665, ACIAD_RS05905, asd, lysA